1496.6004.PATRIC.KEGGprot.bhi (csbl/cdifficile_diet_interactions): Monoterpenoid biosynthesis
Organism: an organism or community that the file does not name
4 reactions and 1 gene.
The model file names no subsystems; reactions are grouped by the subsystem or pathway that their identifiers have in BiGG, VMH, KEGG or MetaCyc, so a group may be only a fragment of its pathway.

- Limonene + NADPH + O2 + H+ => (-)-trans-Carveol + H2O + NADP in the cytosol. (-)-Limonene,NADPH:oxygen oxidoreductase (6-hydroxylating) (EC 1.14.13.48), encoded by ag:AAC25032.
- NADP + (-)-trans-Carveol <=> Carvol + NADPH + H+ in the cytosol. Carveol Dehydrogenase (EC 1.1.1.243), encoded by ag:AAC25032.
- NADPH + O2 + H+ + Limonene => Perillyl alcohol + H2O + NADP in the cytosol. (-)-Limonene,NADPH:oxygen oxidoreductase (7-hydroxylating) (EC 1.14.13.49), encoded by ag:AAC25032.
- H2O + Geranyldiphosphate <=> Fenchyl alcohol + PPi + H+ in the cytosol. Geranyl-Diphosphate Diphosphate-Lyase [Cyclizing, (-)-Endo-Fenchol-Forming] (EC 4.2.3.10), no gene assigned.